A KEGG organism pathway
Organism: Kyrpidia spormannii (Prokaryotes > Bacteria > Bacilli > Kyrpidia) (part 6 of 7)
Genes are placed on KEGG's reference pathway by orthology. The organism may not use every step.

## Further reactions
- (S)-Methylmalonate semialdehyde <=> Methylmalonate. (S)-Methylmalonate semialdehyde + NAD+ + H2O <=> Methylmalonate + NADH + H+ (R03869, EC 1.2.1.3). Catalysed by aldehyde dehydrogenase (NAD+): CVV65_10965.
- (S)-Methylmalonate semialdehyde <=> L-3-Aminoisobutanoate. L-3-Aminoisobutanoate + 2-Oxoglutarate <=> (S)-Methylmalonate semialdehyde + L-Glutamate (R04188, EC 2.6.1.22). Catalysed by 4-aminobutyrate aminotransferase / (S)-3-amino-2-methylpropionate transaminase / 5-aminovalerate transaminase: CVV65_03395.
- 2-Methylpropanoyl-CoA <=> [Dihydrolipoyllysine-residue (2-methylpropanoyl)transferase] S-(2-methylpropanoyl)dihydrolipoyllysine. 2-Methylpropanoyl-CoA + Enzyme N6-(dihydrolipoyl)lysine <=> CoA + [Dihydrolipoyllysine-residue (2-methylpropanoyl)transferase] S-(2-methylpropanoyl)dihydrolipoyllysine (R02662, EC 2.3.1.168). Catalysed by 2-oxoisovalerate dehydrogenase E2 component (dihydrolipoyl transacylase): CVV65_09720.
- 2-Phenylacetamide <=> Phenylacetic acid. 2-Phenylacetamide + H2O <=> Phenylacetic acid + Ammonia (R02540, EC 3.5.1.4). Catalysed by amidase: CVV65_06220, CVV65_09455, amiE (CVV65_13795), amiE (CVV65_14260).
- 4-Hydroxyphenylacetate <=> 3,4-Dihydroxyphenylacetate. 4-Hydroxyphenylacetate + Oxygen + NADH + H+ <=> 3,4-Dihydroxyphenylacetate + NAD+ + H2O (R02698, EC 1.14.14.9). Catalysed by 4-hydroxyphenylacetate 3-monooxygenase: CVV65_03310, hpaB (CVV65_08580), CVV65_10375.
- Itaconate <=> Itaconyl-CoA. ATP + Itaconate + CoA <=> ADP + Orthophosphate + Itaconyl-CoA (R02404, EC 6.2.1.5). Catalysed by succinyl-CoA synthetase alpha subunit: CVV65_08970; succinyl-CoA synthetase beta subunit: CVV65_08975.
- GTP <=> GMP. GTP + H2O <=> GMP + Diphosphate (R00426, EC 3.6.1.9). Catalysed by nucleoside triphosphate diphosphatase: CVV65_00415.
- GTP <=> Guanosine 3'-diphosphate 5'-triphosphate. ATP + GTP <=> AMP + Guanosine 3'-diphosphate 5'-triphosphate (R00429, EC 2.7.6.5). Catalysed by GTP diphosphokinase / guanosine-3',5'-bis(diphosphate) 3'-diphosphatase: CVV65_11160; GTP pyrophosphokinase: CVV65_03535.
- Guanosine 3'-diphosphate 5'-triphosphate <=> Guanosine 3',5'-bis(diphosphate). Guanosine 3'-diphosphate 5'-triphosphate + H2O <=> Guanosine 3',5'-bis(diphosphate) + Orthophosphate (R03409, EC 3.6.1.11, 3.6.1.40). Catalysed by exopolyphosphatase / guanosine-5'-triphosphate,3'-diphosphate pyrophosphatase: ppx (CVV65_11430).
- Guanosine 3',5'-bis(diphosphate) <=> GDP. Guanosine 3',5'-bis(diphosphate) + H2O <=> GDP + Diphosphate (R00336, EC 3.1.7.2). Catalysed by GTP diphosphokinase / guanosine-3',5'-bis(diphosphate) 3'-diphosphatase: CVV65_11160.
- GDP <=> GTP. GTP + Pyruvate <=> GDP + Phosphoenolpyruvate (R00430, EC 2.7.1.40). Catalysed by pyruvate kinase: pyk.
- Guanine <=> GMP. GMP + Diphosphate <=> Guanine + 5-Phospho-alpha-D-ribose 1-diphosphate (R01229, EC 2.4.2.8). Catalysed by hypoxanthine phosphoribosyltransferase: hpt (CVV65_00510).
- Xanthine <=> Xanthosine 5'-phosphate. Xanthosine 5'-phosphate + Diphosphate <=> Xanthine + 5-Phospho-alpha-D-ribose 1-diphosphate (R02142, EC 2.4.2.8). Catalysed by hypoxanthine phosphoribosyltransferase: hpt.
- Xanthosine 5'-phosphate <=> Xanthosine. Xanthosine 5'-phosphate + H2O <=> Xanthosine + Orthophosphate (R02719, EC 3.1.3.5). Catalysed by 5'-nucleotidase: CVV65_08625.
- Xanthosine <=> Xanthine. Xanthosine + Orthophosphate <=> Xanthine + alpha-D-Ribose 1-phosphate (R02297, EC 2.4.2.1). Catalysed by purine-nucleoside phosphorylase: CVV65_09640.
- dGTP <=> dGMP. dGTP + H2O <=> dGMP + Diphosphate (R01855, EC 3.6.1.-). Catalysed by XTP/dITP diphosphohydrolase: rdgB (CVV65_04655).
- Deoxyguanosine <=> dGMP. dGMP + H2O <=> Deoxyguanosine + Orthophosphate (R01968, EC 3.1.3.5). Catalysed by 5'-nucleotidase: CVV65_08625.
- Deoxyguanosine <=> Guanine. Deoxyguanosine + Orthophosphate <=> Guanine + 2-Deoxy-D-ribose 1-phosphate (R01969, EC 2.4.2.1). Catalysed by purine-nucleoside phosphorylase: CVV65_09640.
- Tetrahydrofolate <=> 10-Formyltetrahydrofolate. 10-Formyltetrahydrofolate + H2O <=> Formate + Tetrahydrofolate (R00944, EC 3.5.1.10). Catalysed by formyltetrahydrofolate deformylase: purU (CVV65_02950).
- Folinic acid <=> 5,10-Methenyltetrahydrofolate. ATP + Folinic acid + H+ <=> ADP + Orthophosphate + 5,10-Methenyltetrahydrofolate (R02301, EC 6.3.3.2). Catalysed by 5-formyltetrahydrofolate cyclo-ligase: CVV65_01170.
- Tetrahydrofolate <=> 10-Formyltetrahydrofolate. L-Methionyl-tRNA + 10-Formyltetrahydrofolate <=> Tetrahydrofolate + N-Formylmethionyl-tRNA (R03940, EC 2.1.2.9). Catalysed by methionyl-tRNA formyltransferase: CVV65_09290.
- L-Methionine <=> Methanethiol. O-Acetyl-L-homoserine + Methanethiol <=> L-Methionine + Acetate (R00651, EC 2.5.1.49). Catalysed by O-acetylhomoserine (thiol)-lyase: CVV65_05215.
- Thiosulfate <=> Sulfite. Thiosulfate + Cyanide ion <=> Sulfite + Thiocyanate (R01931, EC 2.8.1.1). Catalysed by thiosulfate/3-mercaptopyruvate sulfurtransferase: CVV65_12275.
- Adenosine <=> Adenine. Adenosine + Orthophosphate <=> Adenine + alpha-D-Ribose 1-phosphate (R01561, EC 2.4.2.1). Catalysed by purine-nucleoside phosphorylase: CVV65_09640; purine-nucleoside/S-methyl-5'-thioadenosine phosphorylase / adenosine deaminase: CVV65_07185.
- AMP <=> Adenine. AMP + Diphosphate <=> Adenine + 5-Phospho-alpha-D-ribose 1-diphosphate (R00190, EC 2.4.2.7). Catalysed by adenine phosphoribosyltransferase: CVV65_11165.
- ATP <=> AMP. ATP + H2O <=> AMP + Diphosphate (R00087, EC 3.6.1.9). Catalysed by nucleoside triphosphate diphosphatase: CVV65_00415.
- dATP <=> dADP. dATP + Pyruvate <=> dADP + Phosphoenolpyruvate (R01138, EC 2.7.1.40). Catalysed by pyruvate kinase: pyk.
- dADP <=> dAMP. ATP + dAMP <=> ADP + dADP (R01547, EC 2.7.4.3). Catalysed by adenylate kinase: CVV65_00890.
- dAMP <=> Deoxyadenosine. dAMP + H2O <=> Deoxyadenosine + Orthophosphate (R02088, EC 3.1.3.5). Catalysed by 5'-nucleotidase: CVV65_08625.
- Deoxyadenosine <=> Adenine. Deoxyadenosine + Orthophosphate <=> Adenine + 2-Deoxy-D-ribose 1-phosphate (R02557, EC 2.4.2.1). Catalysed by purine-nucleoside phosphorylase: CVV65_09640.
- L-Methionine <=> L-Methionine S-oxide. L-Methionine + Thioredoxin disulfide + H2O <=> L-Methionine S-oxide + Thioredoxin (R02025, EC 1.8.4.14). Catalysed by L-methionine (R)-S-oxide reductase: CVV65_12435.
- Cob(I)yrinate a,c diamide <=> Adenosyl cobyrinate a,c diamide. Cob(I)yrinate a,c diamide + ATP <=> Adenosyl cobyrinate a,c diamide + Triphosphate (R05220, EC 2.5.1.17). Catalysed by cob(I)alamin adenosyltransferase: CVV65_04000, CVV65_13080.
- 1-(5'-Phosphoribosyl)-5-amino-4-imidazolecarboxamide <=> 5-Amino-4-imidazolecarboxyamide. 1-(5'-Phosphoribosyl)-5-amino-4-imidazolecarboxamide + Diphosphate <=> 5-Amino-4-imidazolecarboxyamide + 5-Phospho-alpha-D-ribose 1-diphosphate (R04378, EC 2.4.2.7). Catalysed by adenine phosphoribosyltransferase: CVV65_11165.
- Hypoxanthine <=> Adenine. Adenine + H2O <=> Hypoxanthine + Ammonia (R01244, EC 3.5.4.2). Catalysed by adenine deaminase: CVV65_06270.
- Hypoxanthine <=> Deoxyinosine. Deoxyinosine + Orthophosphate <=> Hypoxanthine + 2-Deoxy-D-ribose 1-phosphate (R02748, EC 2.4.2.1). Catalysed by purine-nucleoside phosphorylase: CVV65_09640.
- IMP <=> Hypoxanthine. IMP + Diphosphate <=> Hypoxanthine + 5-Phospho-alpha-D-ribose 1-diphosphate (R01132, EC 2.4.2.8). Catalysed by hypoxanthine phosphoribosyltransferase: hpt.
- Dimethylallyl diphosphate <=> tRNA containing 6-isopentenyladenosine. Dimethylallyl diphosphate + tRNA adenine <=> Diphosphate + tRNA containing 6-isopentenyladenosine (R01122, EC 2.5.1.75). Catalysed by tRNA dimethylallyltransferase: CVV65_08285.
- 3-Methyl-2-oxobutanoic acid <=> L-Valine. L-Valine + H2O + NAD+ <=> 3-Methyl-2-oxobutanoic acid + Ammonia + NADH + H+ (R01434, EC 1.4.1.9). Catalysed by leucine dehydrogenase: CVV65_09735.
- 3-Methyl-2-oxobutanoic acid <=> [Dihydrolipoyllysine-residue (2-methylpropanoyl)transferase] S-(2-methylpropanoyl)dihydrolipoyllysine. 3-Methyl-2-oxobutanoic acid + Enzyme N6-(lipoyl)lysine <=> [Dihydrolipoyllysine-residue (2-methylpropanoyl)transferase] S-(2-methylpropanoyl)dihydrolipoyllysine + CO2 (R01701, EC 1.2.4.4). Catalysed by 2-oxoisovalerate dehydrogenase E1 component subunit alpha: CVV65_09730; 2-oxoisovalerate dehydrogenase E1 component subunit beta: CVV65_09725.
- 2-Oxobutanoate <=> 2-(alpha-Hydroxypropyl)thiamine diphosphate. 2-Oxobutanoate + Thiamin diphosphate <=> 2-(alpha-Hydroxypropyl)thiamine diphosphate + CO2 (R10996, EC 1.2.4.4). Catalysed by 2-oxoisovalerate dehydrogenase E1 component subunit alpha: CVV65_09730; 2-oxoisovalerate dehydrogenase E1 component subunit beta: CVV65_09725.
- 2-(alpha-Hydroxypropyl)thiamine diphosphate <=> Enzyme N6-(S-propyldihydrolipoyl)lysine. 2-(alpha-Hydroxypropyl)thiamine diphosphate + Enzyme N6-(lipoyl)lysine <=> Enzyme N6-(S-propyldihydrolipoyl)lysine + Thiamin diphosphate (R10997, EC 1.2.4.4). Catalysed by 2-oxoisovalerate dehydrogenase E1 component subunit alpha: CVV65_09730; 2-oxoisovalerate dehydrogenase E1 component subunit beta: CVV65_09725.
- (S)-3-Methyl-2-oxopentanoic acid <=> L-Isoleucine. L-Isoleucine + NAD+ + H2O <=> (S)-3-Methyl-2-oxopentanoic acid + Ammonia + NADH + H+ (R02196, EC 1.4.1.9). Catalysed by leucine dehydrogenase: CVV65_09735.
- (S)-3-Methyl-2-oxopentanoic acid <=> [Dihydrolipoyllysine-residue (2-methylpropanoyl)transferase] S-(2-methylbutanoyl)dihydrolipoyllysine. (S)-3-Methyl-2-oxopentanoic acid + Enzyme N6-(lipoyl)lysine <=> [Dihydrolipoyllysine-residue (2-methylpropanoyl)transferase] S-(2-methylbutanoyl)dihydrolipoyllysine + CO2 (R04225, EC 1.2.4.4). Catalysed by 2-oxoisovalerate dehydrogenase E1 component subunit alpha: CVV65_09730; 2-oxoisovalerate dehydrogenase E1 component subunit beta: CVV65_09725.
- (S)-2-Methylbutanoyl-CoA <=> [Dihydrolipoyllysine-residue (2-methylpropanoyl)transferase] S-(2-methylbutanoyl)dihydrolipoyllysine. (S)-2-Methylbutanoyl-CoA + Enzyme N6-(dihydrolipoyl)lysine <=> CoA + [Dihydrolipoyllysine-residue (2-methylpropanoyl)transferase] S-(2-methylbutanoyl)dihydrolipoyllysine (R03174, EC 2.3.1.168). Catalysed by 2-oxoisovalerate dehydrogenase E2 component (dihydrolipoyl transacylase): CVV65_09720.
- D-Fructose <=> D-Fructose 6-phosphate. ATP + D-Fructose <=> ADP + D-Fructose 6-phosphate (R00760, EC 2.7.1.4). Catalysed by fructokinase: CVV65_09395.
- D-Fructose 1-phosphate <=> Glycerone phosphate. D-Fructose 1-phosphate <=> Glycerone phosphate + D-Glyceraldehyde (R02568, EC 4.1.2.13). Catalysed by fructose-bisphosphate aldolase, class II: fba.
- beta-D-Glucose <=> beta-D-Glucose 6-phosphate. ATP + beta-D-Glucose <=> ADP + beta-D-Glucose 6-phosphate (R01600, EC 2.7.1.2). Catalysed by glucokinase: CVV65_12065.
- CTP <=> CMP. CTP + H2O <=> CMP + Diphosphate (R00515, EC 3.6.1.9, 3.6.1.-). Catalysed by nucleoside triphosphate diphosphatase: CVV65_00415; nucleoside triphosphate pyrophosphatase: maf (CVV65_04795).
- CMP <=> Cytidine. CMP + H2O <=> Cytidine + Orthophosphate (R00511, EC 3.1.3.5). Catalysed by 5'-nucleotidase: CVV65_08625.
- Cytidine <=> Uridine. Cytidine + H2O <=> Uridine + Ammonia (R01878, EC 3.5.4.5). Catalysed by cytidine deaminase: cdd (CVV65_09370).
- Cytidine <=> Cytosine. Cytidine + Orthophosphate <=> Cytosine + alpha-D-Ribose 1-phosphate (R02296, EC 2.4.2.2). Catalysed by pyrimidine-nucleoside phosphorylase: CVV65_09365.
- CMP <=> Cytidine. ATP + Cytidine <=> ADP + CMP (R00513, EC 2.7.1.48). Catalysed by uridine kinase: CVV65_10405.
- CMP <=> Cytidine. UTP + Cytidine <=> UDP + CMP (R00516). Catalysed by uridine kinase: CVV65_10405.
- CMP <=> Cytidine. GTP + Cytidine <=> GDP + CMP (R00517, EC 2.7.1.48). Catalysed by uridine kinase: CVV65_10405.
- CMP <=> Cytidine. dATP + Cytidine <=> dADP + CMP (R01548). Catalysed by uridine kinase: CVV65_10405.
- CMP <=> Cytidine. dGTP + Cytidine <=> dGDP + CMP (R02091). Catalysed by uridine kinase: CVV65_10405.
- CMP <=> Cytidine. dCTP + Cytidine <=> dCDP + CMP (R02371). Catalysed by uridine kinase: CVV65_10405.
- CMP <=> Cytidine. dUTP + Cytidine <=> dUDP + CMP (R02372). Catalysed by uridine kinase: CVV65_10405.
- CDP <=> CMP. ATP + CMP <=> ADP + CDP (R00512, EC 2.7.4.25). Catalysed by CMP/dCMP kinase: CVV65_07640.
- dUDP <=> dUMP. ATP + dUMP <=> ADP + dUDP (R02098, EC 2.7.4.9). Catalysed by dTMP kinase: CVV65_00240.
- dUMP <=> dCMP. dCMP + H2O <=> dUMP + Ammonia (R01663, EC 3.5.4.12). Catalysed by dCMP deaminase: CVV65_00485.
- Glutaryl-CoA <=> Glutaconyl-1-CoA. Glutaryl-CoA + Acceptor <=> Glutaconyl-1-CoA + Reduced acceptor (R05579, EC 1.3.99.32). Catalysed by glutaryl-CoA dehydrogenase (non-decarboxylating): CVV65_03285.
- D-Lysine <=> Cadaverine. D-Lysine <=> Cadaverine + CO2 (R12305, EC 4.1.1.116). Catalysed by D-ornithine/D-lysine decarboxylase: CVV65_03090.
- L-Serine <=> 5,10-Methylenetetrahydromethanopterin. L-Serine + 5,6,7,8-Tetrahydromethanopterin <=> 5,10-Methylenetetrahydromethanopterin + Glycine + H2O (R09099, EC 2.1.2.1). Catalysed by glycine hydroxymethyltransferase: CVV65_16025.
- Heme <=> Heme O. Heme + H2O + trans,trans-Farnesyl diphosphate <=> Heme O + Diphosphate (R07411, EC 2.5.1.141). Catalysed by heme o synthase: CVV65_03165.
- Heme O <=> Heme A. Heme O + H2O + 2 Acceptor <=> Heme A + 2 Reduced acceptor (R07412, EC 1.17.99.9). Catalysed by heme a synthase: CVV65_03160.
- Hydroxyproline <=> L-1-Pyrroline-3-hydroxy-5-carboxylate. Hydroxyproline + NAD+ <=> L-1-Pyrroline-3-hydroxy-5-carboxylate + NADH + H+ (R03291, EC 1.5.1.2). Catalysed by pyrroline-5-carboxylate reductase: proC.
- Hydroxyproline <=> L-1-Pyrroline-3-hydroxy-5-carboxylate. Hydroxyproline + NADP+ <=> L-1-Pyrroline-3-hydroxy-5-carboxylate + NADPH + H+ (R03293, EC 1.5.1.2). Catalysed by pyrroline-5-carboxylate reductase: proC.
- alpha-D-Ribose 1-phosphate <=> D-Ribose 5-phosphate (R01057, EC 5.4.2.2, 5.4.2.7). Catalysed by phosphoglucomutase: CVV65_01945; phosphopentomutase: CVV65_09645.
- UMP <=> UTP. UTP + H2O <=> UMP + Diphosphate (R00662, EC 3.6.1.9, 3.6.1.-). Catalysed by nucleoside triphosphate diphosphatase: CVV65_00415; nucleoside triphosphate pyrophosphatase: maf.
- UMP <=> Uridine. UMP + H2O <=> Uridine + Orthophosphate (R00963, EC 3.1.3.5). Catalysed by 5'-nucleotidase: CVV65_08625.
- UMP <=> Uracil. UMP + Diphosphate <=> Uracil + 5-Phospho-alpha-D-ribose 1-diphosphate (R00966, EC 2.4.2.9). Catalysed by uracil phosphoribosyltransferase: CVV65_16020; pyrimidine operon attenuation protein / uracil phosphoribosyltransferase: CVV65_09600.
- UMP <=> Uridine. UTP + Uridine <=> UDP + UMP (R00967). Catalysed by uridine kinase: CVV65_10405.
- UMP <=> Uridine. GTP + Uridine <=> GDP + UMP (R00968, EC 2.7.1.48). Catalysed by uridine kinase: CVV65_10405.
- UMP <=> Uridine. ITP + Uridine <=> IDP + UMP (R00970). Catalysed by uridine kinase: CVV65_10405.
- UMP <=> Uridine. dGTP + Uridine <=> dGDP + UMP (R01880). Catalysed by uridine kinase: CVV65_10405.
- UMP <=> Uridine. dTTP + Uridine <=> dTDP + UMP (R02097). Catalysed by uridine kinase: CVV65_10405.
- UMP <=> Uridine. dCTP + Uridine <=> dCDP + UMP (R02327). Catalysed by uridine kinase: CVV65_10405.
- UMP <=> Uridine. dUTP + Uridine <=> dUDP + UMP (R02332). Catalysed by uridine kinase: CVV65_10405.
- Thiamin diphosphate <=> Thiamin monophosphate. Thiamin diphosphate + H2O <=> Thiamin monophosphate + Orthophosphate (R00615, EC 3.6.1.-). Catalysed by ribosome biogenesis GTPase / thiamine phosphate phosphatase: rsgA.
- Thiamin diphosphate <=> Thiamin triphosphate. Thiamin diphosphate + ADP <=> Thiamin triphosphate + AMP (R11319, EC 2.7.4.3). Catalysed by adenylate kinase: CVV65_00890.
- 1-Phosphatidyl-D-myo-inositol <=> Inositol 1-phosphate. 1-Phosphatidyl-D-myo-inositol + H2O <=> Inositol 1-phosphate + 1,2-Diacyl-sn-glycerol (R03332, EC 3.1.4.3). Catalysed by phospholipase C: CVV65_01235.
- Inositol 1-phosphate <=> myo-Inositol. Inositol 1-phosphate + H2O <=> myo-Inositol + Orthophosphate (R01185, EC 3.1.3.25). Catalysed by myo-inositol-1(or 4)-monophosphatase: CVV65_10420.
- Links Menaquinol and Menaquinone. 2 Menaquinol + Oxygen + n H+ <=> 2 Menaquinone + 2 H2O + n H+ (R09492, EC 7.1.1.5). Catalysed by cytochrome aa3-600 menaquinol oxidase subunit II: qoxA (CVV65_10450); cytochrome aa3-600 menaquinol oxidase subunit I: CVV65_10445; cytochrome aa3-600 menaquinol oxidase subunit III: CVV65_10440.
- Menaquinone <=> Menaquinol. Menaquinone + H+ + NADH <=> Menaquinol + NAD+ (R02964, EC 1.6.5.2). Catalysed by NAD(P)H dehydrogenase (quinone): CVV65_01620, CVV65_09090.
- 4-Hydroxybenzoate <=> 3,4-Dihydroxybenzoate. 4-Hydroxybenzoate + Oxygen + NADPH + H+ <=> 3,4-Dihydroxybenzoate + NADP+ + H2O (R01298, EC 1.14.13.2). Catalysed by p-hydroxybenzoate 3-monooxygenase: CVV65_11370.
- 2-Polyprenyl-6-methoxy-1,4-benzoquinone <=> 2-Polyprenyl-3-methyl-6-methoxy-1,4-benzoquinone. 2-Polyprenyl-6-methoxy-1,4-benzoquinone + S-Adenosyl-L-methionine <=> 2-Polyprenyl-3-methyl-6-methoxy-1,4-benzoquinone + S-Adenosyl-L-homocysteine (R08774). Catalysed by demethylmenaquinone methyltransferase / 2-methoxy-6-polyprenyl-1,4-benzoquinol methylase: CVV65_07720.
- Links Ubiquinol and Ubiquinone. 2 Ubiquinol + Oxygen + 4 H+ <=> 2 Ubiquinone + 2 H2O + 4 H+ (R11325, EC 7.1.1.7). Catalysed by cytochrome bd ubiquinol oxidase subunit I: CVV65_03510, CVV65_04225; cytochrome bd ubiquinol oxidase subunit II: cydB (CVV65_03515), CVV65_04220.
- meso-2,6-Diaminoheptanedioate <=> UDP-N-acetylmuramoyl-L-alanyl-gamma-D-glutamyl-meso-2,6-diaminopimelate. ATP + UDP-N-acetylmuramoyl-L-alanyl-D-glutamate + meso-2,6-Diaminoheptanedioate <=> ADP + Orthophosphate + UDP-N-acetylmuramoyl-L-alanyl-gamma-D-glutamyl-meso-2,6-diaminopimelate (R02788, EC 6.3.2.13). Catalysed by UDP-N-acetylmuramoyl-L-alanyl-D-glutamate--2,6-diaminopimelate ligase: CVV65_07100.
- UDP-N-acetylmuramoyl-L-alanyl-gamma-D-glutamyl-meso-2,6-diaminopimelate <=> UDP-N-acetylmuramoyl-L-alanyl-D-glutamyl-6-carboxy-L-lysyl-D-alanyl-D-alanine. ATP + UDP-N-acetylmuramoyl-L-alanyl-gamma-D-glutamyl-meso-2,6-diaminopimelate + D-Alanyl-D-alanine <=> ADP + Orthophosphate + UDP-N-acetylmuramoyl-L-alanyl-D-glutamyl-6-carboxy-L-lysyl-D-alanyl-D-alanine (R04617, EC 6.3.2.10). Catalysed by UDP-N-acetylmuramoyl-tripeptide--D-alanyl-D-alanine ligase: CVV65_10925.
- UDP-N-acetylmuramoyl-L-alanyl-D-glutamyl-6-carboxy-L-lysyl-D-alanyl-D-alanine <=> Undecaprenyl-diphospho-N-acetylmuramoyl-L-alanyl-D-glutamyl-meso-2,6-diaminopimeloyl-D-alanyl-D-alanine. UDP-N-acetylmuramoyl-L-alanyl-D-glutamyl-6-carboxy-L-lysyl-D-alanyl-D-alanine + di-trans,poly-cis-Undecaprenyl phosphate <=> UMP + Undecaprenyl-diphospho-N-acetylmuramoyl-L-alanyl-D-glutamyl-meso-2,6-diaminopimeloyl-D-alanyl-D-alanine (R05630, EC 2.7.8.13). Catalysed by phospho-N-acetylmuramoyl-pentapeptide-transferase: CVV65_07105.
- Undecaprenyl-diphospho-N-acetylmuramoyl-L-alanyl-D-glutamyl-meso-2,6-diaminopimeloyl-D-alanyl-D-alanine <=> Undecaprenyl-diphospho-N-acetylmuramoyl-(N-acetylglucosamine)-L-alanyl-D-glutamyl-meso-2,6-diaminopimeloyl-D-alanyl-D-alanine. Undecaprenyl-diphospho-N-acetylmuramoyl-L-alanyl-D-glutamyl-meso-2,6-diaminopimeloyl-D-alanyl-D-alanine + UDP-N-acetyl-alpha-D-glucosamine <=> Undecaprenyl-diphospho-N-acetylmuramoyl-(N-acetylglucosamine)-L-alanyl-D-glutamyl-meso-2,6-diaminopimeloyl-D-alanyl-D-alanine + UDP (R05032, EC 2.4.1.227). Catalysed by UDP-N-acetylglucosamine--N-acetylmuramyl-(pentapeptide) pyrophosphoryl-undecaprenol N-acetylglucosamine transferase: murG (CVV65_07120).
- UDP-glucose <=> D-Glucose 1-phosphate. UDP-glucose + H2O <=> UMP + D-Glucose 1-phosphate (R00287, EC 3.6.1.9). Catalysed by nucleoside triphosphate diphosphatase: CVV65_00415.
- D-Glucuronolactone <=> D-Glucarate. D-Glucuronolactone + NAD+ + 2 H2O <=> D-Glucarate + NADH + H+ (R02957, EC 1.2.1.3). Catalysed by aldehyde dehydrogenase (NAD+): CVV65_10965.
- O-Succinyl-L-homoserine <=> 2-Oxobutanoate. O-Succinyl-L-homoserine + H2O <=> 2-Oxobutanoate + Succinate + Ammonia (R00999, EC 2.5.1.48). Catalysed by cystathionine gamma-synthase: CVV65_02865.
- O-Succinyl-L-homoserine <=> L-Homocysteine. O-Succinyl-L-homoserine + Hydrogen sulfide <=> L-Homocysteine + Succinate (R01288, EC 2.5.1.48). Catalysed by cystathionine gamma-synthase: CVV65_02865.
- Indole-3-acetaldehyde <=> Indole-3-acetate. Indole-3-acetaldehyde + NAD+ + H2O <=> Indole-3-acetate + NADH + H+ (R02678, EC 1.2.1.3). Catalysed by aldehyde dehydrogenase (NAD+): CVV65_10965.
- (Indol-3-yl)acetamide <=> Indole-3-acetate. (Indol-3-yl)acetamide + H2O <=> Indole-3-acetate + Ammonia (R03096, EC 3.5.1.4). Catalysed by amidase: CVV65_06220, CVV65_09455, amiE.
- Phenylacetyl-CoA <=> Phenylacetic acid. Phenylacetyl-CoA + H2O <=> Phenylacetic acid + CoA (R09840, EC 3.1.2.-). Catalysed by acyl-CoA thioesterase: CVV65_09910.
- Nicotinate D-ribonucleotide <=> Nicotinate. Nicotinate D-ribonucleotide + Diphosphate + ADP + Orthophosphate <=> Nicotinate + 5-Phospho-alpha-D-ribose 1-diphosphate + ATP + H2O + H+ (R01724, EC 6.3.4.21). Catalysed by nicotinate phosphoribosyltransferase: CVV65_04530.
- Nicotinate D-ribonucleotide <=> Deamino-NAD+. Deamino-NAD+ + H2O <=> AMP + Nicotinate D-ribonucleotide (R03004, EC 3.6.1.9). Catalysed by nucleoside triphosphate diphosphatase: CVV65_00415.
- Nicotinate D-ribonucleotide <=> Nicotinate D-ribonucleoside. Nicotinate D-ribonucleotide + H2O <=> Nicotinate D-ribonucleoside + Orthophosphate (R03346, EC 3.1.3.5). Catalysed by 5'-nucleotidase: CVV65_08625.
- Nicotinate D-ribonucleoside <=> Nicotinate. Nicotinate D-ribonucleoside + Orthophosphate <=> Nicotinate + alpha-D-Ribose 1-phosphate + H+ (R02295, EC 2.4.2.1). Catalysed by purine-nucleoside phosphorylase: CVV65_09640.
- NAD+ <=> NADP+. ATP + NAD+ <=> ADP + NADP+ (R00104, EC 2.7.1.23). Catalysed by NAD+ kinase: CVV65_05150.
- NAD+ <=> Nicotinamide. NAD+ + Histone N6-acetyl-L-lysine + H2O <=> Nicotinamide + Histone-L-lysine + O-Acetyl-ADP-ribose + H+ (R10633, EC 2.3.1.286). Catalysed by NAD-dependent protein deacetylase/lipoamidase: CVV65_07405, CVV65_13695.
- NAD+ <=> Nicotinamide. NAD+ + Protein N6-acetyl-L-lysine + H2O <=> Nicotinamide + Protein lysine + O-Acetyl-ADP-ribose + H+ (R10634, EC 2.3.1.286). Catalysed by NAD-dependent protein deacetylase/lipoamidase: CVV65_07405, CVV65_13695.
- dGDP <=> dGTP. dGTP + Pyruvate <=> dGDP + Phosphoenolpyruvate (R01858, EC 2.7.1.40). Catalysed by pyruvate kinase: pyk.
- dGDP <=> dGMP. ATP + dGMP <=> ADP + dGDP (R02090, EC 2.7.4.8). Catalysed by guanylate kinase: CVV65_09315.
- dCDP <=> dCMP. ATP + dCMP <=> ADP + dCDP (R01665, EC 2.7.4.25). Catalysed by CMP/dCMP kinase: CVV65_07640.
- 4-Methyl-2-oxopentanoate <=> L-Leucine. L-Leucine + H2O + NAD+ <=> 4-Methyl-2-oxopentanoate + Ammonia + NADH + H+ (R01088, EC 1.4.1.9). Catalysed by leucine dehydrogenase: CVV65_09735.
- Links Enzyme N6-(lipoyl)lysine + 4-Methyl-2-oxopentanoate and [Dihydrolipoyllysine-residue (2-methylpropanoyl)transferase] S-(3-methylbutanoyl)dihydrolipoyllysine. 4-Methyl-2-oxopentanoate + Enzyme N6-(lipoyl)lysine <=> [Dihydrolipoyllysine-residue (2-methylpropanoyl)transferase] S-(3-methylbutanoyl)dihydrolipoyllysine + CO2 (R01702, EC 1.2.4.4). Catalysed by 2-oxoisovalerate dehydrogenase E1 component subunit alpha: CVV65_09730; 2-oxoisovalerate dehydrogenase E1 component subunit beta: CVV65_09725.
- L-Alanine <=> Pyruvate. L-Alanine + NAD+ + H2O <=> Pyruvate + Ammonia + NADH + H+ (R00396, EC 1.4.1.1). Catalysed by alanine dehydrogenase: ald (CVV65_09660), ald (CVV65_15285).
- L-Alanine <=> D-Alanine (R00401, EC 5.1.1.1). Catalysed by alanine racemase: alr (CVV65_14875).
- 2,3-Dihydroxytoluene <=> 2-Hydroxy-6-keto-2,4-heptadienoate. 2,3-Dihydroxytoluene + Oxygen <=> 2-Hydroxy-6-keto-2,4-heptadienoate (R04089, EC 1.13.11.2). Catalysed by catechol 2,3-dioxygenase: CVV65_03265, CVV65_10370, CVV65_10630, CVV65_11350.
- Formate <=> CO2. Formate + NAD+ <=> H+ + CO2 + NADH (R00519, EC 1.17.1.9). Catalysed by formate dehydrogenase major subunit: CVV65_10705.
- 4-Guanidinobutanamide <=> 4-Guanidinobutanoate. 4-Guanidinobutanamide + H2O <=> 4-Guanidinobutanoate + Ammonia (R03180, EC 3.5.1.4). Catalysed by amidase: CVV65_06220, CVV65_09455, amiE.
- 5-Guanidino-2-oxopentanoate <=> 4-Guanidinobutanal. 5-Guanidino-2-oxopentanoate <=> 4-Guanidinobutanal + CO2 (R03178, EC 4.1.1.75). Catalysed by 5-guanidino-2-oxopentanoate decarboxylase: CVV65_12220.
- Indole <=> L-Tryptophan. L-Serine + Indole <=> L-Tryptophan + H2O (R00674, EC 4.2.1.20). Catalysed by tryptophan synthase alpha chain: CVV65_07870; tryptophan synthase beta chain: trpB.
- O-Phospho-L-serine <=> L-Cysteine. O-Phospho-L-serine + Hydrogen sulfide <=> L-Cysteine + Orthophosphate (R07274, EC 2.5.1.47). Catalysed by cysteine synthase: cysK.
- Thymine <=> Thymidine. Thymidine + Orthophosphate <=> Thymine + 2-Deoxy-D-ribose 1-phosphate (R01570, EC 2.4.2.2). Catalysed by pyrimidine-nucleoside phosphorylase: CVV65_09365.
- dTTP <=> dTMP. dTTP + H2O <=> dTMP + Diphosphate (R11323, EC 3.6.1.9, 3.6.1.-). Catalysed by nucleoside triphosphate diphosphatase: CVV65_00415; nucleoside triphosphate pyrophosphatase: maf.
- Thymidine <=> dTMP. dTMP + H2O <=> Thymidine + Orthophosphate (R01569, EC 3.1.3.5). Catalysed by 5'-nucleotidase: CVV65_08625.
- Toluene <=> o-Cresol. Toluene + Oxygen + NADH + H+ <=> o-Cresol + NAD+ + H2O (R03560, EC 1.14.13.243). Catalysed by phenol/toluene 2-monooxygenase (NADH) P3/A3: CVV65_10610, CVV65_11330; phenol/toluene 2-monooxygenase (NADH) P1/A1: CVV65_10620, CVV65_11340; phenol/toluene 2-monooxygenase (NADH) P2/A2: CVV65_10615, CVV65_11335.
- o-Cresol <=> 2,3-Dihydroxytoluene. o-Cresol + Oxygen + NADH + H+ <=> 2,3-Dihydroxytoluene + NAD+ + H2O (R03608, EC 1.14.13.243). Catalysed by phenol/toluene 2-monooxygenase (NADH) P3/A3: CVV65_10610, CVV65_11330; phenol/toluene 2-monooxygenase (NADH) P1/A1: CVV65_10620, CVV65_11340; phenol/toluene 2-monooxygenase (NADH) P2/A2: CVV65_10615, CVV65_11335.
- 7,8-Diaminononanoate <=> 8-Amino-7-(carboxyamino)nonanoate. 7,8-Diaminononanoate + CO2 <=> 8-Amino-7-(carboxyamino)nonanoate (R12933, EC 6.3.3.3). Catalysed by dethiobiotin synthetase: bioD.
- 3-Hydroxypimeloyl-CoA <=> 3-Oxopimeloyl-CoA. 3-Hydroxypimeloyl-CoA + NAD+ <=> 3-Oxopimeloyl-CoA + NADH + H+ (R05305, EC 1.1.1.35). Catalysed by 3-hydroxyacyl-CoA dehydrogenase: CVV65_10860.
- 3-Oxopimeloyl-CoA <=> Glutaryl-CoA. 3-Oxopimeloyl-CoA + CoA <=> Glutaryl-CoA + Acetyl-CoA (R05586, EC 2.3.1.16). Catalysed by acetyl-CoA acyltransferase: CVV65_04125, CVV65_10855.
- Biotin <=> Biotinyl-5'-AMP. ATP + Biotin <=> Diphosphate + Biotinyl-5'-AMP (R01074, EC 6.3.4.15). Catalysed by BirA family transcriptional regulator, biotin operon repressor / biotin---[acetyl-CoA-carboxylase] ligase: CVV65_07980.
- Biotinyl-5'-AMP <=> Holo-[carboxylase]. Biotinyl-5'-AMP + Apo-[carboxylase] <=> AMP + Holo-[carboxylase] (R05145, EC 6.3.4.15). Catalysed by BirA family transcriptional regulator, biotin operon repressor / biotin---[acetyl-CoA-carboxylase] ligase: CVV65_07980.
- Urea <=> Urea-1-carboxylate. ATP + Urea + HCO3- <=> ADP + Orthophosphate + Urea-1-carboxylate (R00774, EC 6.3.4.6). Catalysed by urea/guanidine carboxylase: CVV65_03385.
- HCO3- <=> CO2. HCO3- + H+ <=> CO2 + H2O (R10092, EC 4.2.1.1). Catalysed by carbonic anhydrase: CVV65_09405, CVV65_14455.
- S-Adenosyl-L-homocysteine <=> S-Inosyl-L-homocysteine. S-Adenosyl-L-homocysteine + H2O <=> S-Inosyl-L-homocysteine + Ammonia (R00193, EC 3.5.4.28). Catalysed by 5-methylthioadenosine/S-adenosylhomocysteine deaminase: CVV65_08030.
- L-2,4-Diaminobutanoate <=> 1,3-Diaminopropane. L-2,4-Diaminobutanoate <=> 1,3-Diaminopropane + CO2 (R07650, EC 4.1.1.86). Catalysed by L-2,4-diaminobutyrate decarboxylase: CVV65_14530.
- Reduced FMN <=> FMN. Reduced FMN + NADP+ <=> FMN + NADPH + H+ (R05706, EC 1.5.1.38). Catalysed by FMN reductase (NADPH): CVV65_13780.
- Reduced FMN <=> Dimethylbenzimidazole. Reduced FMN + Oxygen <=> Dimethylbenzimidazole + D-Erythrose 4-phosphate + H2O (R09083, EC 1.13.11.79). Catalysed by 5,6-dimethylbenzimidazole synthase: bluB (CVV65_04120).
- Reduced FMN <=> Prenylated FMNH2. Dimethylallyl phosphate + Reduced FMN <=> Prenylated FMNH2 + Orthophosphate (R11225, EC 2.5.1.129). Catalysed by flavin prenyltransferase: CVV65_07725.
- Methylamine <=> N-Methyl-L-glutamate. Methylamine + L-Glutamate <=> Ammonia + N-Methyl-L-glutamate (R01586, EC 2.1.1.21). Catalysed by methylamine---glutamate N-methyltransferase subunit C: CVV65_06450, CVV65_10200.
- Molybdoenzyme molybdenum cofactor <=> Guanylyl molybdenum cofactor. Molybdoenzyme molybdenum cofactor + GTP <=> Guanylyl molybdenum cofactor + Diphosphate (R11581, EC 2.7.7.77). Catalysed by molybdenum cofactor guanylyltransferase: CVV65_10690.
- 5-Oxoproline <=> L-Glutamate. ATP + 5-Oxoproline + 2 H2O <=> ADP + Orthophosphate + L-Glutamate (R00251, EC 3.5.2.9). Catalysed by 5-oxoprolinase (ATP-hydrolysing) subunit A: CVV65_01580, CVV65_03375.
- Propanoate <=> Propanoyl-CoA. ATP + Propanoate + CoA <=> ADP + Orthophosphate + Propanoyl-CoA (R00920, EC 6.2.1.13). Catalysed by acetate---CoA ligase (ADP-forming): CVV65_10465.
- Propanoate <=> Propanoyl-CoA. ATP + Propanoate + CoA <=> AMP + Diphosphate + Propanoyl-CoA (R00925, EC 6.2.1.1). Catalysed by acetyl-CoA synthetase: CVV65_02875, CVV65_04385, acs, CVV65_05925, CVV65_07700, CVV65_12335, CVV65_14970.
- D-Tagatose 6-phosphate <=> D-Tagatose 1,6-bisphosphate. D-Tagatose 6-phosphate + ATP <=> D-Tagatose 1,6-bisphosphate + ADP (R03236, EC 2.7.1.11). Catalysed by 6-phosphofructokinase 1: pfkA.
- D-Tagatose 6-phosphate <=> D-Tagatose 1,6-bisphosphate. CTP + D-Tagatose 6-phosphate <=> CDP + D-Tagatose 1,6-bisphosphate (R03237, EC 2.7.1.11). Catalysed by 6-phosphofructokinase 1: pfkA.
- D-Tagatose 6-phosphate <=> D-Tagatose 1,6-bisphosphate. UTP + D-Tagatose 6-phosphate <=> UDP + D-Tagatose 1,6-bisphosphate (R03238, EC 2.7.1.11). Catalysed by 6-phosphofructokinase 1: pfkA.
- D-Tagatose 6-phosphate <=> D-Tagatose 1,6-bisphosphate. ITP + D-Tagatose 6-phosphate <=> IDP + D-Tagatose 1,6-bisphosphate (R03239, EC 2.7.1.11). Catalysed by 6-phosphofructokinase 1: pfkA.
- myo-Inositol 4-phosphate <=> myo-Inositol. myo-Inositol 4-phosphate + H2O <=> myo-Inositol + Orthophosphate (R01186, EC 3.1.3.25). Catalysed by myo-inositol-1(or 4)-monophosphatase: CVV65_10420.
- N-Carbamoylputrescine <=> Putrescine. N-Carbamoylputrescine + H2O <=> Putrescine + CO2 + Ammonia (R01152, EC 3.5.1.53). Catalysed by N-carbamoylputrescine amidase: CVV65_14920.

The pathway described above: Metabolic pathways - Kyrpidia spormannii
KEGG pathway kyr01100
